cholesterol degradation to androstenedione I (cholesterol oxidase) in an organism or community that the file does not name
Subsystem of agita_genomic (mishakula-group/Dechloromonas_agitata_GSM), a genome-scale metabolic model of an organism or community that the file does not name. It holds 38 reactions and 2 genes.

reaction | equation | compartment | EC | gene rule | PMID
Succinyl-CoA:acetyl-CoA C-acyltransferase | CoA-c0 + 3-Oxoadipyl-CoA-c0 -> Acetyl-CoA-c0 + Succinyl-CoA-c0 | cytosol | 2.3.1.16 | NZ_KI912532_1_2268105_2269373 | -
acetyl-CoA:propanoyl-CoA 2-C-acetyltransferase | Acetyl-CoA-c0 + Propionyl-CoA-c0 <-> CoA-c0 + 2-Methylacetoacetyl-CoA-c0 | cytosol | 2.3.1.16 | NZ_KI912532_1_2268105_2269373 | -
butanoyl-CoA:acetyl-CoA C-butanoyltransferase | Acetyl-CoA-c0 + Butyryl-CoA-c0 <-> CoA-c0 + 3-Oxohexanoyl-CoA-c0 | cytosol | 2.3.1.16 | NZ_KI912532_1_2268105_2269373 | -
(S)-hydroxyhexanoyl-CoA:NAD+ oxidoreductase | NAD-c0 + (S)-Hydroxyhexanoyl-CoA-c0 <-> H+-c0 + NADH-c0 + 3-Oxohexanoyl-CoA-c0 | cytosol | 1.1.1.35 | NZ_KI912532_1_2270363_2272231 | -
(S)-3-Hydroxyhexadecanoyl-CoA:NAD+ oxidoreductase | NAD-c0 + (S)-3-Hydroxyhexadecanoyl-CoA-c0 <-> H+-c0 + NADH-c0 + 3-Oxopalmitoyl-CoA-c0 | cytosol | 1.1.1.35 | NZ_KI912532_1_2270363_2272231 | -
myristoyl-CoA:acetylCoA C-myristoyltransferase | Acetyl-CoA-c0 + Myristoyl-CoA-c0 <-> CoA-c0 + 3-Oxopalmitoyl-CoA-c0 | cytosol | 2.3.1.16 | NZ_KI912532_1_2268105_2269373 | -
Octanoyl-CoA:acetyl-CoA C-acyltransferase | Acetyl-CoA-c0 + Octanoyl-CoA-c0 <-> CoA-c0 + 3-Oxodecanoyl-CoA-c0 | cytosol | 2.3.1.16 | NZ_KI912532_1_2268105_2269373 | -
(S)-hydroxydecanoyl-CoA:NAD+ oxidoreductase | NAD-c0 + (S)-Hydroxydecanoyl-CoA-c0 <-> H+-c0 + NADH-c0 + 3-Oxodecanoyl-CoA-c0 | cytosol | 1.1.1.35 | NZ_KI912532_1_2270363_2272231 | -
(S)-3-hydroxydodecanoyl-CoA:NAD+ oxidoreductase | NAD-c0 + (S)-3-Hydroxydodecanoyl-CoA-c0 <-> H+-c0 + NADH-c0 + 3-Oxododecanoyl-CoA-c0 | cytosol | 1.1.1.35 | NZ_KI912532_1_2270363_2272231 | -
Decanoyl-CoA:acetyl-CoA C-acyltransferase | Acetyl-CoA-c0 + Decanoyl-CoA-c0 <-> CoA-c0 + 3-Oxododecanoyl-CoA-c0 | cytosol | 2.3.1.16 | NZ_KI912532_1_2268105_2269373 | -
Hexanoyl-CoA:acetyl-CoA C-acyltransferase | Acetyl-CoA-c0 + Hexanoyl-CoA <-> CoA-c0 + 3-Oxooctanoyl-CoA-c0 | cytosol | 2.3.1.16 | NZ_KI912532_1_2268105_2269373 | -
(S)-hydroxyoctanoyl-CoA:NAD+ oxidoreductase | NAD-c0 + (S)-Hydroxyoctanoyl-CoA-c0 <-> H+-c0 + NADH-c0 + 3-Oxooctanoyl-CoA-c0 | cytosol | 1.1.1.35 | NZ_KI912532_1_2270363_2272231 | -
3alpha,7alpha,24-trihydroxy-5beta-cholestanoyl-CoA:NAD+ oxidoreductase | NAD-c0 + 3alpha,7alpha,24-Trihydroxy-5beta-cholestanoyl-CoA <-> H+-c0 + NADH-c0 + 3alpha,7alpha-Dihydroxy-5beta-24-oxocholestanoyl-CoA | cytosol | 1.1.1.35 | NZ_KI912532_1_2270363_2272231 | -
acetyl-CoA C-acyltransferase, putative / 3-ketoacyl-CoA thiolase, putative | CoA-c0 + 3alpha,7alpha-Dihydroxy-5beta-24-oxocholestanoyl-CoA -> Propionyl-CoA-c0 + Chenodeoxyglycocholoyl-CoA | cytosol | 2.3.1.16 | NZ_KI912532_1_2268105_2269373 | -
3alpha,7alpha,12alpha,24-tetrahydroxy-5beta-cholestanoyl-CoA:NAD+ oxidoreductase | NAD-c0 + 3alpha,7alpha,12alpha,24-Tetrahydroxy-5beta-cholestanoyl-CoA-c0 <-> H+-c0 + NADH-c0 + 3alpha,7alpha,12alpha-Trihydroxy-5beta-24-oxocholestanoyl-CoA | cytosol | 1.1.1.35 | NZ_KI912532_1_2270363_2272231 | -
3alpha,7alpha,12alpha,24-tetrahydroxy-5beta-cholestanoyl-CoA:NAD+ oxidoreductase | NAD-c0 + (24R,25R)-3alpha,7alpha,12alpha,24-Tetrahydroxy-5beta-cholestan-26- oyl-CoA <-> H+-c0 + NADH-c0 + 3alpha,7alpha,12alpha-Trihydroxy-5beta-24-oxocholestanoyl-CoA | cytosol | 1.1.1.35 | NZ_KI912532_1_2270363_2272231 | -
rxn03796 | CoA-c0 + Benzoyl acetyl-CoA <-> H+-c0 + Acetyl-CoA-c0 + Benzoyl-CoA-c0 | cytosol | 2.3.1.16 | NZ_KI912532_1_2268105_2269373 | -
Acyl-CoA:acetyl-CoA C-acyltransferase | Acetyl-CoA-c0 + Acyl-CoA-c0 <-> CoA-c0 + 3-Oxoacyl-CoA-c0 | cytosol | 2.3.1.16 | NZ_KI912532_1_2268105_2269373 | -
(3S)-3-Hydroxyacyl-CoA:NAD+ oxidoreductase | NAD-c0 + (S)-3-Hydroxyacyl-CoA-c0 <-> H+-c0 + NADH-c0 + 3-Oxoacyl-CoA-c0 | cytosol | 1.1.1.35 | NZ_KI912532_1_2270363_2272231 | -
(3S)-3-Hydroxyacyl-CoA:NAD+ oxidoreductase | NAD-c0 + (Hydroxymethylphenyl)succinyl-CoA-c0 <-> H+-c0 + NADH-c0 + Benzoylsuccinyl-CoA | cytosol | 1.1.1.35 | NZ_KI912532_1_2270363_2272231 | -
(S)-3-hydroxyacyl-CoA:NAD+ oxidoreductase | H+-c0 + NADH-c0 + 3-Oxoadipyl-CoA-c0 -> NAD-c0 + (3S)-3-Hydroxyadipyl-CoA-c0 | cytosol | 1.1.1.35 | NZ_KI912532_1_2270363_2272231 | -
(S)-3-Hydroxybutanoyl-CoA:NAD+ oxidoreductase | NAD-c0 + (S)-3-Hydroxybutyryl-CoA-c0 -> H+-c0 + NADH-c0 + Acetoacetyl-CoA-c0 | cytosol | 1.1.1.35 | NZ_KI912532_1_2270363_2272231 | - Closed in the default model.
(S)-3-Hydroxytetradecanoyl-CoA:NAD+ oxidoreductase | H+-c0 + NADH-c0 + 3-Oxotetradecanoyl-CoA-c0 -> NAD-c0 + (S)-3-Hydroxytetradecanoyl-CoA-c0 | cytosol | 1.1.1.35 | NZ_KI912532_1_2270363_2272231 | -
rxn07680 | NAD-c0 + 3-Hydroxy-OPC8-CoA <-> H+-c0 + NADH-c0 + 3-Oxo-OPC8-CoA | cytosol | 1.1.1.35 | NZ_KI912532_1_2270363_2272231 | -
rxn07681 | Acetyl-CoA-c0 + OPC6-CoA <-> CoA-c0 + 3-Oxo-OPC8-CoA | cytosol | 2.3.1.16 | NZ_KI912532_1_2268105_2269373 | -
Lauroyl-CoA:acetyl-CoA C-acyltransferase | Acetyl-CoA-c0 + Lauroyl-CoA-c0 <-> CoA-c0 + 3-Oxotetradecanoyl-CoA-c0 | cytosol | 2.3.1.16 | NZ_KI912532_1_2268105_2269373 | -
rxn07685 | Acetyl-CoA-c0 + OPC4-CoA <-> CoA-c0 + 3-Oxo-OPC6-CoA | cytosol | 2.3.1.16 | NZ_KI912532_1_2268105_2269373 | -
rxn07689 | Acetyl-CoA-c0 + (+)-7-Isojasmonic acid CoA <-> CoA-c0 + 3-Oxo-OPC4-CoA | cytosol | 2.3.1.16 | NZ_KI912532_1_2268105_2269373 | -
rxn07727 | Acetyl-CoA-c0 + (4Z,7Z,10Z,13Z,16Z,19Z)-Docosahexaenoyl-CoA <-> CoA-c0 + (6Z,9Z,12Z,15Z,18Z,21Z)-3-Oxotetracosahexa-6,9,12,15,18,21-enoyl-CoA | cytosol | 2.3.1.16 | NZ_KI912532_1_2268105_2269373 | -
rxn07743 | Acetyl-CoA-c0 + (4Z,7Z,10Z,13Z,16Z)-Docosapentaenoyl-CoA <-> CoA-c0 + (6Z,9Z,12Z,15Z,18Z)-3-Oxotetracosapenta-6,9,12,15,18-enoyl-CoA | cytosol | 2.3.1.16 | NZ_KI912532_1_2268105_2269373 | -
7-methyl-3-oxo-6-octenoyl-CoA:acetyl-CoA C-acyltransferase | CoA-c0 + 7-Methyl-3-oxo-6-octenoyl-CoA <-> Acetyl-CoA-c0 + 5-Methylhex-4-enoyl-CoA | cytosol | 2.3.1.16 | NZ_KI912532_1_2268105_2269373 | -
3-methylcrotonyl-CoA:acetyl-CoA C-acyltransferase | CoA-c0 + 5-Methyl-3-oxo-4-hexenoyl-CoA <-> H+-c0 + Acetyl-CoA-c0 + Dimethylacryloyl-CoA-c0 | cytosol | 2.3.1.16 | NZ_KI912532_1_2268105_2269373 | -
rxn07684 | NAD-c0 + 3-Hydroxy-OPC6-CoA <-> H+-c0 + NADH-c0 + 3-Oxo-OPC6-CoA | cytosol | 1.1.1.35 | NZ_KI912532_1_2270363_2272231 | -
rxn07688 | NAD-c0 + 3-Hydroxy-OPC4-CoA <-> H+-c0 + NADH-c0 + 3-Oxo-OPC4-CoA | cytosol | 1.1.1.35 | NZ_KI912532_1_2270363_2272231 | -
3-hydroxy-5-methylhex-4-enoyl-CoA:NAD+ oxidoreductase | NAD-c0 + 3-Hydroxy-5-methylhex-4-enoyl-CoA <-> H+-c0 + NADH-c0 + 5-Methyl-3-oxo-4-hexenoyl-CoA | cytosol | 1.1.1.35 | NZ_KI912532_1_2270363_2272231 | -
3-Hydroxy-2-methylpropanoate:NAD+ oxidoreductase | NAD-c0 + (2R)-3-hydroxy-2-methylpropanoate <-> H+-c0 + NADH-c0 + (S)-Methylmalonate semialdehyde-c0 | cytosol | 1.1.1.35 | NZ_KI912532_1_2270363_2272231 | -
3-ketoacyl-CoA thiolase | CoA-c0 + 3-Oxostearoyl-CoA-c0 -> H+-c0 + Acetyl-CoA-c0 + Palmitoyl-CoA-c0 | cytosol | 2.3.1.16 | NZ_KI912532_1_2268105_2269373 | -
3-hydroxyacyl-CoA dehydrogenase (3-oxooctadecanoyl-CoA) | NAD-c0 + (S)-3-Hydroxyoctadecanoyl-CoA-c0 -> H+-c0 + NADH-c0 + 3-Oxostearoyl-CoA-c0 | cytosol | 1.1.1.35 | NZ_KI912532_1_2270363_2272231 | -